AGORA2 Acinetobacter baumannii Naval 57: Glycerophospholipid metabolism (part 2 of 2)
Organism: Acinetobacter baumannii Naval 57
182 reactions and 26 genes.

- CTP + proton + 1,2-diisotetradecanoyl-sn-glycerol 3-phosphate (12-methyl-tridecanoyl, iso-C14) -> CDP-1,2-diisotetradecanoylglycerol (12-methyl-tridecanoyl, iso-C14) + Diphosphate in the cytosol. isotetradecanoyl-phosphatidate cytidylyltransferase (EC 2.7.7.41), encoded by ACINNAV57_RS14975. MetaNetX MNXR80503.
- CDP-1,2-diisotetradecanoylglycerol (12-methyl-tridecanoyl, iso-C14) + Glycerol 3-phosphate -> CMP + proton + Phosphatidylglycerophosphate (12-methyltridecanoyl, iso-C14) in the cytosol. isotetradecanoyl-CDPdiacylglycerolsn-glycerol-3-phosphate 3-phosphatidyltransferase (EC 2.7.8.5), encoded by ACINNAV57_RS19830. MetaNetX MNXR28718.
- Water + Phosphatidylglycerophosphate (12-methyltridecanoyl, iso-C14) -> Phosphatidylglycerol (12-methyltridecanoyl, iso-C14) + hydrogenphosphate in the cytosol. isotetradecanoyl-Phosphatidylglycerophosphate phosphohydrolase (EC 3.1.3.27), encoded by ACINNAV57_RS0104190. MetaNetX MNXR28724.
- CDP-1,2-diisotetradecanoylglycerol (12-methyl-tridecanoyl, iso-C14) + L-serine -> CMP + proton + Phosphatidylserine (12-methyl-tridecanoyl, iso-C14) in the cytosol. isotetradecanoyl-CDPdiacylglycerol-serine O-phosphatidyltransferase (EC 2.7.8.8), encoded by ACINNAV57_RS06240. MetaNetX MNXR28685.
- proton + Phosphatidylserine (12-methyl-tridecanoyl, iso-C14) -> Carbon dioxide + Phosphatidylethanolamine (12-methyl-tridecanoyl, iso-C14) in the cytosol. isotetradecanoyl-phosphatidylserine decarboxylase (EC 4.1.1.65), encoded by ACINNAV57_RS11390. MetaNetX MNXR28691.
- Glycerol 3-phosphate + proton + fa3coa,Iso-C15:0 CoA Isopentadecanoyl-CoA -> 1-isopentadecanoyl-sn-glycerol 3-phosphate (13-methyl-tetradecanoyl, iso-C15) + Coenzyme A in the cytosol. isopentadecanoyl-glycerol-3-phosphate O-acyltransferase (EC 2.3.1.15), encoded by ACINNAV57_RS05865. MetaNetX MNXR28665.
- 1-isopentadecanoyl-sn-glycerol 3-phosphate (13-methyl-tetradecanoyl, iso-C15) + fa3coa,Iso-C15:0 CoA Isopentadecanoyl-CoA -> Coenzyme A + proton + 1,2-diisopentadecanoyl-sn-glycerol 3-phosphate (13-methyl-tetradecanoyl, iso-C15) in the cytosol. isopentadecanoyl-1-acylglycerol-3-phosphate O-acyltransferase (EC 2.3.1.51), encoded by ACINNAV57_RS13215 or ACINNAV57_RS21160. MetaNetX MNXR28674.
- CTP + proton + 1,2-diisopentadecanoyl-sn-glycerol 3-phosphate (13-methyl-tetradecanoyl, iso-C15) -> CDP-1,2-diisopentadecanoylglycerol (13-methyl-tetradecanoyl, iso-C15) + Diphosphate in the cytosol. isopentadecanoyl-phosphatidate cytidylyltransferase (EC 2.7.7.41), encoded by ACINNAV57_RS14975. MetaNetX MNXR80504.
- CDP-1,2-diisopentadecanoylglycerol (13-methyl-tetradecanoyl, iso-C15) + Glycerol 3-phosphate -> CMP + proton + Phosphatidylglycerophosphate (13-methyltetradecanoyl, iso-C15) in the cytosol. isopentadecanoyl-CDPdiacylglycerolsn-glycerol-3-phosphate 3-phosphatidyltransferase (EC 2.7.8.5), encoded by ACINNAV57_RS19830. MetaNetX MNXR28719.
- Water + Phosphatidylglycerophosphate (13-methyltetradecanoyl, iso-C15) -> Phosphatidylglycerol (13-methyltetradecanoyl, iso-C15) + hydrogenphosphate in the cytosol. isopentadecanoyl-Phosphatidylglycerophosphate phosphohydrolase (EC 3.1.3.27), encoded by ACINNAV57_RS0104190. MetaNetX MNXR28725.
- CDP-1,2-diisopentadecanoylglycerol (13-methyl-tetradecanoyl, iso-C15) + L-serine -> CMP + proton + Phosphatidylserine (13-methyl-tetradecanoyl, iso-C15) in the cytosol. isopentadecanoyl-CDPdiacylglycerol-serine O-phosphatidyltransferase (EC 2.7.8.8), encoded by ACINNAV57_RS06240. MetaNetX MNXR28686.
- proton + Phosphatidylserine (13-methyl-tetradecanoyl, iso-C15) -> Carbon dioxide + Phosphatidylethanolamine (13-methyl-tetradecanoyl, iso-C15) in the cytosol. isopentadecanoyl-phosphatidylserine decarboxylase (EC 4.1.1.65), encoded by ACINNAV57_RS11390. MetaNetX MNXR28692.
- Glycerol 3-phosphate + proton + fa6coa,Iso-C16:0 CoA Isohexadecanoyl-CoA -> 1-isohexadecanoyl-sn-glycerol 3-phosphate (14-methyl-pentadecanoyl, iso-C16) + Coenzyme A in the cytosol. isohexadecanoyl-glycerol-3-phosphate O-acyltransferase (EC 2.3.1.15), encoded by ACINNAV57_RS05865. MetaNetX MNXR28667.
- 1-isohexadecanoyl-sn-glycerol 3-phosphate (14-methyl-pentadecanoyl, iso-C16) + fa6coa,Iso-C16:0 CoA Isohexadecanoyl-CoA -> Coenzyme A + proton + 1,2-diisohexadecanoyl-sn-glycerol 3-phosphate (14-methyl-pentadecanoyl, iso-C16) in the cytosol. isohexadecanoyl-1-acylglycerol-3-phosphate O-acyltransferase (EC 2.3.1.51), encoded by ACINNAV57_RS13215 or ACINNAV57_RS21160. MetaNetX MNXR28676.
- CTP + proton + 1,2-diisohexadecanoyl-sn-glycerol 3-phosphate (14-methyl-pentadecanoyl, iso-C16) -> CDP-1,2-diisohexadecanoylglycerol (14-methyl-pentadecanoyl, iso-C16) + Diphosphate in the cytosol. isohexadecanoyl-phosphatidate cytidylyltransferase (EC 2.7.7.41), encoded by ACINNAV57_RS14975. MetaNetX MNXR80506.
- CDP-1,2-diisohexadecanoylglycerol (14-methyl-pentadecanoyl, iso-C16) + Glycerol 3-phosphate -> CMP + proton + Phosphatidylglycerophosphate (14-methylpentadecanoyl, iso-C16) in the cytosol. isohexadecanoyl-CDPdiacylglycerolsn-glycerol-3-phosphate 3-phosphatidyltransferase (EC 2.7.8.5), encoded by ACINNAV57_RS19830. MetaNetX MNXR28721.
- Water + Phosphatidylglycerophosphate (14-methylpentadecanoyl, iso-C16) -> Phosphatidylglycerol (14-methylpentadecanoyl, iso-C16) + hydrogenphosphate in the cytosol. isohexadecanoyl-Phosphatidylglycerophosphate phosphohydrolase (EC 3.1.3.27), encoded by ACINNAV57_RS0104190. MetaNetX MNXR28727.
- CDP-1,2-diisohexadecanoylglycerol (14-methyl-pentadecanoyl, iso-C16) + L-serine -> CMP + proton + Phosphatidylserine (14-methyl-pentadecanoyl, iso-C16) in the cytosol. isohexadecanoyl-CDPdiacylglycerol-serine O-phosphatidyltransferase (EC 2.7.8.8), encoded by ACINNAV57_RS06240. MetaNetX MNXR28688.
- proton + Phosphatidylserine (14-methyl-pentadecanoyl, iso-C16) -> Carbon dioxide + Phosphatidylethanolamine (14-methyl-pentadecanoyl, iso-C16) in the cytosol. isohexadecanoyl-phosphatidylserine decarboxylase (EC 4.1.1.65), encoded by ACINNAV57_RS11390. MetaNetX MNXR28694.
- Glycerol 3-phosphate + fa11coa, Iso-C17:0 CoA Isoheptadecanoyl-CoA -> 1-isoheptadecanoyl-sn-glycerol 3-phosphate (15-methyl-hexadecanoyl, iso-C17) + Coenzyme A in the cytosol. isoheptadecanoyl-glycerol-3-phosphate O-acyltransferase (EC 2.3.1.15), encoded by ACINNAV57_RS05865. MetaNetX MNXR28662.
- 1-isoheptadecanoyl-sn-glycerol 3-phosphate (15-methyl-hexadecanoyl, iso-C17) + fa11coa, Iso-C17:0 CoA Isoheptadecanoyl-CoA -> Coenzyme A + 1,2-diisoheptadecanoyl-sn-glycerol 3-phosphate (15-methyl-hexadecanoyl, iso-C17) in the cytosol. isoheptadecanoyl-1-acylglycerol-3-phosphate O-acyltransferase (EC 2.3.1.51), encoded by ACINNAV57_RS21160 or ACINNAV57_RS13215. MetaNetX MNXR28672.
- CTP + proton + 1,2-diisoheptadecanoyl-sn-glycerol 3-phosphate (15-methyl-hexadecanoyl, iso-C17) -> CDP-1,2-diisoheptadecanoylglycerol (15-methyl-hexadecanoyl, iso-C17) + Diphosphate in the cytosol. isoheptadecanoyl-phosphatidate cytidylyltransferase (EC 2.7.7.41), encoded by ACINNAV57_RS14975. MetaNetX MNXR80501.
- CDP-1,2-diisoheptadecanoylglycerol (15-methyl-hexadecanoyl, iso-C17) + Glycerol 3-phosphate -> CMP + proton + Phosphatidylglycerophosphate (15-methyl-hexadecanoyl, iso-C17) in the cytosol. isoheptadecanoyl-CDPdiacylglycerolsn-glycerol-3-phosphate 3-phosphatidyltransferase (EC 2.7.8.5), encoded by ACINNAV57_RS19830. MetaNetX MNXR28716.
- Water + Phosphatidylglycerophosphate (15-methyl-hexadecanoyl, iso-C17) -> Phosphatidylglycerol (15-methyl-hexadecanoyl, iso-C17) + hydrogenphosphate in the cytosol. isoheptadecanoyl-Phosphatidylglycerophosphate phosphohydrolase (EC 3.1.3.27), encoded by ACINNAV57_RS0104190. MetaNetX MNXR28722.
- CDP-1,2-diisoheptadecanoylglycerol (15-methyl-hexadecanoyl, iso-C17) + L-serine -> CMP + proton + Phosphatidylserine (15-methyl-hexadecanoyl, iso-C17) in the cytosol. isoheptadecanoyl-CDPdiacylglycerol-serine O-phosphatidyltransferase (EC 2.7.8.8), encoded by ACINNAV57_RS06240. MetaNetX MNXR28683.
- proton + Phosphatidylserine (15-methyl-hexadecanoyl, iso-C17) -> Carbon dioxide + Phosphatidylethanolamine (15-methyl-hexadecanoyl, iso-C17) in the cytosol. isoheptadecanoyl-phosphatidylserine decarboxylase (EC 4.1.1.65), encoded by ACINNAV57_RS11390. MetaNetX MNXR28689.
- Glycerol 3-phosphate + Nicotinamide adenine dinucleotide <-> Dihydroxyacetone phosphate + proton + Nicotinamide adenine dinucleotide - reduced in the cytosol. Glycerol-3-Phosphate Dehydrogenase (NAD) (EC 1.1.1.94), encoded by ACINNAV57_RS08745. MetaNetX MNXR2438.
- Dihydroxyacetone phosphate + Water -> glycerone + hydrogenphosphate in the cytosol. Alkaline Phosphatase (EC 3.1.3.1), encoded by ACINNAV57_RS07065 or ACINNAV57_RS06820 or ACINNAV57_RS13475. MetaNetX MNXR662.
- Glycerol 3-phosphate + Nicotinamide adenine dinucleotide phosphate -> Dihydroxyacetone phosphate + proton + Nicotinamide adenine dinucleotide phosphate - reduced in the cytosol. glycerol-3-phosphate dehydrogenase (NADP) (EC 1.1.1.94), encoded by ACINNAV57_RS08745. Rhea 11099; KEGG R00844; MetaNetX MNXR99877.
- Glycerol 3-phosphate + Ubiquinone-8 -> Dihydroxyacetone phosphate + Ubiquinol-8 in the cytosol. glycerol-3-phosphate dehydrogenase (ubiquinone-8) (EC 1.1.99.5), encoded by ACINNAV57_RS10490. MetaNetX MNXR69074.
- Glycerol 3-phosphate + Menaquinone 8 -> Dihydroxyacetone phosphate + Menaquinol 8 in the cytosol. glycerol-3-phosphate dehydrogenase (menaquinone-8) (EC 1.1.99.5), encoded by ACINNAV57_RS10490. MetaNetX MNXR26706.
- 2-Demethylmenaquinone 8 + Glycerol 3-phosphate -> 2-Demethylmenaquinol 8 + Dihydroxyacetone phosphate in the cytosol. glycerol-3-phosphate dehydrogenase (demethylmenaquinone-8) (EC 1.1.99.5), encoded by ACINNAV57_RS10490. MetaNetX MNXR69075.
- Flavin adenine dinucleotide oxidized + Glycerol 3-phosphate -> Dihydroxyacetone phosphate + Flavin adenine dinucleotide reduced in the cytosol. glycerol 3 phosphate dehydrogenase FAD irreversible, encoded by ACINNAV57_RS10490.
- CDP-1,2-ditetradecanoylglycerol + L-serine -> CMP + proton + phosphatidylserine (ditetradecanoyl, n-C14:0) in the cytosol. Phosphatidylserine syntase (n-C14:0) (EC 2.7.8.8), encoded by ACINNAV57_RS06240. MetaNetX MNXR69813.
- proton + phosphatidylserine (ditetradecanoyl, n-C14:0) -> Carbon dioxide + phosphatidylethanolamine (ditetradecanoyl, n-C14:0) in the cytosol. Phosphatidylserine decarboxylase (n-C14:0) (EC 4.1.1.65), encoded by ACINNAV57_RS11390. MetaNetX MNXR69802.
- ATP + Coenzyme A + Pimelate -> AMP + Pimeloyl-CoA + Diphosphate in the cytosol. 6-carboxyhexanoate-CoA ligase (EC 6.2.1.14), no gene assigned. MetaNetX MNXR1141.
- 1,2-Diacyl-sn-glycerol (didodecanoyl, n-C12:0) + ATP -> ADP + proton + 1,2-didodecanoyl-sn-glycerol 3-phosphate in the cytosol. diacylglycerol kinase (n-C12:0) (EC 2.7.1.107), encoded by ACINNAV57_RS10455. MetaNetX MNXR94179.
- 1,2-Diacyl-sn-glycerol (ditetradecanoyl, n-C14:0) + ATP -> ADP + proton + 1,2-ditetradecanoyl-sn-glycerol 3-phosphate in the cytosol. diacylglycerol kinase (n-C14:0) (EC 2.7.1.107), encoded by ACINNAV57_RS10455. MetaNetX MNXR94180.
- 1,2-Diacyl-sn-glycerol (ditetradec-7-enoyl, n-C14:1) + ATP -> ADP + proton + 1,2-ditetradec-7-enoyl-sn-glycerol 3-phosphate in the cytosol. diacylglycerol kinase (n-C14:1) (EC 2.7.1.107), encoded by ACINNAV57_RS10455. MetaNetX MNXR94181.
- 1,2-Diacyl-sn-glycerol (dihexadecanoyl, n-C16:0) + ATP -> ADP + proton + 1,2-dihexadecanoyl-sn-glycerol 3-phosphate in the cytosol. diacylglycerol kinase (n-C16:0) (EC 2.7.1.107), encoded by ACINNAV57_RS10455. MetaNetX MNXR82117.
- 1,2-Diacyl-sn-glycerol (dihexadec-9-enoyl, n-C16:1) + ATP -> ADP + proton + 1,2-dihexadec-9-enoyl-sn-glycerol 3-phosphate in the cytosol. diacylglycerol kinase (n-C16:1) (EC 2.7.1.107), encoded by ACINNAV57_RS10455. MetaNetX MNXR94182.
- 1,2-Diacyl-sn-glycerol (dioctadecanoyl, n-C18:0) + ATP -> ADP + proton + 1,2-dioctadecanoyl-sn-glycerol 3-phosphate in the cytosol. diacylglycerol kinase (n-C18:0) (EC 2.7.1.107), encoded by ACINNAV57_RS10455. MetaNetX MNXR94183.
- 1,2-Diacyl-sn-glycerol (dioctadec-11-enoyl, n-C18:1) + ATP -> ADP + proton + 1,2-dioctadec-11-enoyl-sn-glycerol 3-phosphate in the cytosol. diacylglycerol kinase (n-C18:1) (EC 2.7.1.107), encoded by ACINNAV57_RS10455. MetaNetX MNXR94184.
- sn-Glycero-3-phosphocholine + Water -> Choline + Glycerol 3-phosphate + proton in the cytosol. Glycerophosphodiester Phosphodiesterase (Glycerophosphocholine) (EC 3.1.4.2, 3.1.4.46), encoded by ACINNAV57_RS12570 or ACINNAV57_RS10445 or ACINNAV57_RS05210. Rhea 16064; KEGG R01030; MetaNetX MNXR100410.
- 1,2-Dianteisoheptadecanoyl-sn-glycerol + ATP -> ADP + proton + 1,2-dianteisoheptadecanoyl-sn-glycerol 3-phosphate (14-methyl-hexadecanoyl, anteiso-C17) in the cytosol. anteisoheptadecanoyl-Diacylglycerol kinase (EC 2.7.1.107), encoded by ACINNAV57_RS10455. MetaNetX MNXR28711.
- 1,2-Dianteisopentadecanoyl-sn-glycerol + ATP -> ADP + proton + 1,2-dianteisopentadecanoyl-sn-glycerol 3-phosphate (12-methyl-tetradecanoyl, anteiso-C15) in the cytosol. anteisopentadecanoyl-Diacylglycerol kinase (EC 2.7.1.107), encoded by ACINNAV57_RS10455. MetaNetX MNXR28714.
- 1,2-Diisoheptadecanoyl-sn-glycerol + ATP -> ADP + proton + 1,2-diisoheptadecanoyl-sn-glycerol 3-phosphate (15-methyl-hexadecanoyl, iso-C17) in the cytosol. isoheptadecanoyl-Diacylglycerol kinase (EC 2.7.1.107), encoded by ACINNAV57_RS10455. MetaNetX MNXR28710.
- 1,2-Diisohexadecanoyl-sn-glycerol + ATP -> ADP + proton + 1,2-diisohexadecanoyl-sn-glycerol 3-phosphate (14-methyl-pentadecanoyl, iso-C16) in the cytosol. isohexadecanoyl-Diacylglycerol kinase (EC 2.7.1.107), encoded by ACINNAV57_RS10455. MetaNetX MNXR28715.
- 1,2-Diisopentadecanoyl-sn-glycerol + ATP -> ADP + proton + 1,2-diisopentadecanoyl-sn-glycerol 3-phosphate (13-methyl-tetradecanoyl, iso-C15) in the cytosol. isopentadecanoyl-Diacylglycerol kinase (EC 2.7.1.107), encoded by ACINNAV57_RS10455. MetaNetX MNXR28713.
- 1,2-Diisotetradecanoyl-sn-glycerol + ATP -> ADP + proton + 1,2-diisotetradecanoyl-sn-glycerol 3-phosphate (12-methyl-tridecanoyl, iso-C14) in the cytosol. isotetradecanoyl-Diacylglycerol kinase (EC 2.7.1.107), encoded by ACINNAV57_RS10455. MetaNetX MNXR28712.
- 1-Acyl-sn-glycero-3-phosphoethanolamine (n-C12:0) + Water -> laurate + sn-Glycero-3-phosphoethanolamine + proton in the cytosol. Lysophospholipase L1 (2-acylglycerophosphoethanolamine, n-C12:0) (EC 3.1.1.5), encoded by ACINNAV57_RS14460 or ACINNAV57_RS09000 or ACINNAV57_RS14735 or ACINNAV57_RS09205. MetaNetX MNXR94194.
- sn-Glycero-3-phosphoethanolamine + Water -> Ethanolamine + Glycerol 3-phosphate + proton in the cytosol. Glycerophosphodiester phosphodiesterase (Glycerophosphoethanolamine) (EC 3.1.4.46), encoded by ACINNAV57_RS10445 or ACINNAV57_RS05210 or ACINNAV57_RS12570. MetaNetX MNXR2803.
- 1-Acyl-sn-glycero-3-phosphoethanolamine (n-C14:0) + Water -> sn-Glycero-3-phosphoethanolamine + proton + tetradecanoate (n-C14:0) in the cytosol. Lysophospholipase L1 (2-acylglycerophosphoethanolamine, n-C14:0) (EC 3.1.1.5), encoded by ACINNAV57_RS14460 or ACINNAV57_RS09000 or ACINNAV57_RS14735 or ACINNAV57_RS09205. MetaNetX MNXR3277.
- 1-Acyl-sn-glycero-3-phosphoethanolamine (n-C14:1) + Water -> sn-Glycero-3-phosphoethanolamine + proton + tetradecenoate (n-C14:1) in the cytosol. Lysophospholipase L1 (2-acylglycerophosphoethanolamine, n-C14:1) (EC 3.1.1.5), encoded by ACINNAV57_RS14460 or ACINNAV57_RS09000 or ACINNAV57_RS14735 or ACINNAV57_RS09205. MetaNetX MNXR94195.
- 1-Acyl-sn-glycero-3-phosphoethanolamine (n-C16:0) + Water -> sn-Glycero-3-phosphoethanolamine + proton + Hexadecanoate (n-C16:0) in the cytosol. Lysophospholipase L1 (2-acylglycerophosphoethanolamine, n-C16:0) (EC 3.1.1.5), encoded by ACINNAV57_RS09000 or ACINNAV57_RS14460 or ACINNAV57_RS09205 or ACINNAV57_RS14735. MetaNetX MNXR3279.
- 1-Acyl-sn-glycero-3-phosphoethanolamine (n-C16:1) + Water -> sn-Glycero-3-phosphoethanolamine + proton + Hexadecenoate (n-C16:1) in the cytosol. Lysophospholipase L1 (2-acylglycerophosphoethanolamine, n-C16:1) (EC 3.1.1.5), encoded by ACINNAV57_RS14735 or ACINNAV57_RS09205 or ACINNAV57_RS14460 or ACINNAV57_RS09000. MetaNetX MNXR94196.
- 1-Acyl-sn-glycero-3-phosphoethanolamine (n-C18:0) + Water -> sn-Glycero-3-phosphoethanolamine + proton + octadecanoate (n-C18:0) in the cytosol. Lysophospholipase L1 (2-acylglycerophosphoethanolamine, n-C18:0) (EC 3.1.1.5), encoded by ACINNAV57_RS09000 or ACINNAV57_RS14460 or ACINNAV57_RS09205 or ACINNAV57_RS14735. MetaNetX MNXR80382.
- 1-Acyl-sn-glycero-3-phosphoethanolamine (n-C18:1) + Water -> sn-Glycero-3-phosphoethanolamine + proton + octadecenoate (n-C18:1) in the cytosol. Lysophospholipase L1 (2-acylglycerophosphoethanolamine, n-C18:1) (EC 3.1.1.5), encoded by ACINNAV57_RS14460 or ACINNAV57_RS09000 or ACINNAV57_RS14735 or ACINNAV57_RS09205. MetaNetX MNXR80383.
- 1-Acyl-sn-glycero-3-phosphoglycerol (n-C12:0) + Water -> laurate + Glycerophosphoglycerol + proton in the cytosol. Lysophospholipase L1 (2-acylglycerophosphoglycerol, n-C12:0) (EC 3.1.1.5), encoded by ACINNAV57_RS14460 or ACINNAV57_RS09000 or ACINNAV57_RS14735 or ACINNAV57_RS09205. MetaNetX MNXR94197.
- Glycerophosphoglycerol + Water -> Glycerol 3-phosphate + Glycerol + proton in the cytosol. Glycerophosphodiester phosphodiesterase (Glycerophosphoglycerol) (EC 3.1.4.46), encoded by ACINNAV57_RS05210 or ACINNAV57_RS10445 or ACINNAV57_RS12570. MetaNetX MNXR69183.
- 1-Acyl-sn-glycero-3-phosphoglycerol (n-C14:0) + Water -> Glycerophosphoglycerol + proton + tetradecanoate (n-C14:0) in the cytosol. Lysophospholipase L1 (2-acylglycerophosphoglycerol, n-C14:0) (EC 3.1.1.5), encoded by ACINNAV57_RS14460 or ACINNAV57_RS09000 or ACINNAV57_RS14735 or ACINNAV57_RS09205. MetaNetX MNXR94198.
- 1-Acyl-sn-glycero-3-phosphoglycerol (n-C14:1) + Water -> Glycerophosphoglycerol + proton + tetradecenoate (n-C14:1) in the cytosol. Lysophospholipase L1 (2-acylglycerophosphoglycerol, n-C14:1) (EC 3.1.1.5), encoded by ACINNAV57_RS14460 or ACINNAV57_RS09000 or ACINNAV57_RS14735 or ACINNAV57_RS09205. MetaNetX MNXR94199.
- 1-Acyl-sn-glycero-3-phosphoglycerol (n-C16:0) + Water -> Glycerophosphoglycerol + proton + Hexadecanoate (n-C16:0) in the cytosol. Lysophospholipase L1 (2-acylglycerophosphoglycerol, n-C16:0) (EC 3.1.1.5), encoded by ACINNAV57_RS14460 or ACINNAV57_RS09000 or ACINNAV57_RS14735 or ACINNAV57_RS09205. MetaNetX MNXR94200.
- 1-Acyl-sn-glycero-3-phosphoglycerol (n-C16:1) + Water -> Glycerophosphoglycerol + proton + Hexadecenoate (n-C16:1) in the cytosol. Lysophospholipase L1 (2-acylglycerophosphoglycerol, n-C16:1) (EC 3.1.1.5), encoded by ACINNAV57_RS09205 or ACINNAV57_RS14735 or ACINNAV57_RS09000 or ACINNAV57_RS14460. MetaNetX MNXR94201.
- 1-Acyl-sn-glycero-3-phosphoglycerol (n-C18:0) + Water -> Glycerophosphoglycerol + proton + octadecanoate (n-C18:0) in the cytosol. Lysophospholipase L1 (2-acylglycerophosphoglycerol, n-C18:0) (EC 3.1.1.5), encoded by ACINNAV57_RS09205 or ACINNAV57_RS14735 or ACINNAV57_RS09000 or ACINNAV57_RS14460. MetaNetX MNXR94202.
- 1-Acyl-sn-glycero-3-phosphoglycerol (n-C18:1) + Water -> Glycerophosphoglycerol + proton + octadecenoate (n-C18:1) in the cytosol. Lysophospholipase L1 (2-acylglycerophosphoglycerol, n-C18:1) (EC 3.1.1.5), encoded by ACINNAV57_RS09205 or ACINNAV57_RS14735 or ACINNAV57_RS09000 or ACINNAV57_RS14460. MetaNetX MNXR69346.
- 2-dodecanoyl-sn-glycerol 3-phosphate + Water -> laurate + Glycerol 3-phosphate + 2 proton in the cytosol. Lysophospholipase L2 (2-acylglycerophosphotidate, n-C12:0) (EC 3.1.1.5), encoded by ACINNAV57_RS09000 or ACINNAV57_RS14460 or ACINNAV57_RS09205 or ACINNAV57_RS14735. MetaNetX MNXR69347.
- 2-tetradecanoyl-sn-glycerol 3-phosphate + Water -> Glycerol 3-phosphate + 2 proton + tetradecanoate (n-C14:0) in the cytosol. Lysophospholipase L2 (2-acylglycerophosphotidate, n-C14:0) (EC 3.1.1.5), encoded by ACINNAV57_RS14460 or ACINNAV57_RS09000 or ACINNAV57_RS14735 or ACINNAV57_RS09205. MetaNetX MNXR69348.
- 2-tetradec-7-enoyl-sn-glycerol 3-phosphate + Water -> Glycerol 3-phosphate + 2 proton + tetradecenoate (n-C14:1) in the cytosol. Lysophospholipase L2 (2-acylglycerophosphotidate, n-C14:1) (EC 3.1.1.5), encoded by ACINNAV57_RS09000 or ACINNAV57_RS14460 or ACINNAV57_RS09205 or ACINNAV57_RS14735. MetaNetX MNXR69349.
- 2-hexadecanoyl-sn-glycerol 3-phosphate + Water -> Glycerol 3-phosphate + 2 proton + Hexadecanoate (n-C16:0) in the cytosol. Lysophospholipase L2 (2-acylglycerophosphotidate, n-C16:0) (EC 3.1.1.5), encoded by ACINNAV57_RS09205 or ACINNAV57_RS14735 or ACINNAV57_RS09000 or ACINNAV57_RS14460. MetaNetX MNXR83224.
- 2-hexadec-9-enoyl-sn-glycerol 3-phosphate + Water -> Glycerol 3-phosphate + 2 proton + Hexadecenoate (n-C16:1) in the cytosol. Lysophospholipase L2 (2-acylglycerophosphotidate, n-C16:1) (EC 3.1.1.5), encoded by ACINNAV57_RS14735 or ACINNAV57_RS09205 or ACINNAV57_RS14460 or ACINNAV57_RS09000. MetaNetX MNXR80385.
- 2-octadecanoyl-sn-glycerol 3-phosphate + Water -> Glycerol 3-phosphate + 2 proton + octadecanoate (n-C18:0) in the cytosol. Lysophospholipase L2 (2-acylglycerophosphotidate, n-C18:0) (EC 3.1.1.5), encoded by ACINNAV57_RS09205 or ACINNAV57_RS14735 or ACINNAV57_RS09000 or ACINNAV57_RS14460. MetaNetX MNXR83225.
- 2-octadec-11-enoyl-sn-glycerol 3-phosphate + Water -> Glycerol 3-phosphate + 2 proton + octadecenoate (n-C18:1) in the cytosol. Lysophospholipase L2 (2-acylglycerophosphotidate, n-C18:1) (EC 3.1.1.5), encoded by ACINNAV57_RS14460 or ACINNAV57_RS09000 or ACINNAV57_RS14735 or ACINNAV57_RS09205. MetaNetX MNXR69352.
- 2-Acyl-sn-glycero-3-phosphoethanolamine (n-C12:0) + Water -> laurate + sn-Glycero-3-phosphoethanolamine + proton in the cytosol. Lysophospholipase L2 (2-acylglycerophosphoethanolamine, n-C12:0) (EC 3.1.1.5), encoded by ACINNAV57_RS14735 or ACINNAV57_RS09205 or ACINNAV57_RS14460 or ACINNAV57_RS09000. MetaNetX MNXR94217.
- 2-Acyl-sn-glycero-3-phosphoethanolamine (n-C14:0) + Water -> sn-Glycero-3-phosphoethanolamine + proton + tetradecanoate (n-C14:0) in the cytosol. Lysophospholipase L2 (2-acylglycerophosphoethanolamine, n-C14:0) (EC 3.1.1.5), encoded by ACINNAV57_RS09205 or ACINNAV57_RS14735 or ACINNAV57_RS09000 or ACINNAV57_RS14460. MetaNetX MNXR3312.
- 2-Acyl-sn-glycero-3-phosphoethanolamine (n-C14:1) + Water -> sn-Glycero-3-phosphoethanolamine + proton + tetradecenoate (n-C14:1) in the cytosol. Lysophospholipase L2 (2-acylglycerophosphoethanolamine, n-C14:1) (EC 3.1.1.5), encoded by ACINNAV57_RS14735 or ACINNAV57_RS09205 or ACINNAV57_RS14460 or ACINNAV57_RS09000. MetaNetX MNXR94218.
- 2-Acyl-sn-glycero-3-phosphoethanolamine (n-C16:0) + Water -> sn-Glycero-3-phosphoethanolamine + proton + Hexadecanoate (n-C16:0) in the cytosol. Lysophospholipase L2 (2-acylglycerophosphoethanolamine, n-C16:0) (EC 3.1.1.5), encoded by ACINNAV57_RS09000 or ACINNAV57_RS14460 or ACINNAV57_RS09205 or ACINNAV57_RS14735. MetaNetX MNXR69370.
- 2-Acyl-sn-glycero-3-phosphoethanolamine (n-C16:1) + Water -> sn-Glycero-3-phosphoethanolamine + proton + Hexadecenoate (n-C16:1) in the cytosol. Lysophospholipase L2 (2-acylglycerophosphoethanolamine, n-C16:1) (EC 3.1.1.5), encoded by ACINNAV57_RS14735 or ACINNAV57_RS09205 or ACINNAV57_RS14460 or ACINNAV57_RS09000. MetaNetX MNXR94219.
- 2-Acyl-sn-glycero-3-phosphoethanolamine (n-C18:0) + Water -> sn-Glycero-3-phosphoethanolamine + proton + octadecanoate (n-C18:0) in the cytosol. Lysophospholipase L2 (2-acylglycerophosphoethanolamine, n-C18:0) (EC 3.1.1.5), encoded by ACINNAV57_RS14460 or ACINNAV57_RS09000 or ACINNAV57_RS14735 or ACINNAV57_RS09205. MetaNetX MNXR69371.
- 2-Acyl-sn-glycero-3-phosphoethanolamine (n-C18:1) + Water -> sn-Glycero-3-phosphoethanolamine + proton + octadecenoate (n-C18:1) in the cytosol. Lysophospholipase L2 (2-acylglycerophosphoethanolamine, n-C18:1) (EC 3.1.1.5), encoded by ACINNAV57_RS09000 or ACINNAV57_RS14460 or ACINNAV57_RS09205 or ACINNAV57_RS14735. MetaNetX MNXR94220.
- 2-Acyl-sn-glycero-3-phosphoglycerol (n-C12:0) + Water -> laurate + Glycerophosphoglycerol + proton in the cytosol. Lysophospholipase L2 (2-acylglycerophosphoglycerol, n-C12:0) (EC 3.1.1.5), encoded by ACINNAV57_RS09205 or ACINNAV57_RS14735 or ACINNAV57_RS09000 or ACINNAV57_RS14460. MetaNetX MNXR94221.
- 2-Acyl-sn-glycero-3-phosphoglycerol (n-C14:0) + Water -> Glycerophosphoglycerol + proton + tetradecanoate (n-C14:0) in the cytosol. Lysophospholipase L2 (2-acylglycerophosphoglycerol, n-C14:0) (EC 3.1.1.5), encoded by ACINNAV57_RS09205 or ACINNAV57_RS14735 or ACINNAV57_RS09000 or ACINNAV57_RS14460. MetaNetX MNXR94222.
- 2-Acyl-sn-glycero-3-phosphoglycerol (n-C14:1) + Water -> Glycerophosphoglycerol + proton + tetradecenoate (n-C14:1) in the cytosol. Lysophospholipase L2 (2-acylglycerophosphoglycerol, n-C14:1) (EC 3.1.1.5), encoded by ACINNAV57_RS09205 or ACINNAV57_RS14735 or ACINNAV57_RS09000 or ACINNAV57_RS14460. MetaNetX MNXR94223.
- 2-Acyl-sn-glycero-3-phosphoglycerol (n-C16:0) + Water -> Glycerophosphoglycerol + proton + Hexadecanoate (n-C16:0) in the cytosol. Lysophospholipase L2 (2-acylglycerophosphoglycerol, n-C16:0) (EC 3.1.1.5), encoded by ACINNAV57_RS09000 or ACINNAV57_RS14460 or ACINNAV57_RS09205 or ACINNAV57_RS14735. MetaNetX MNXR94224.
- 2-Acyl-sn-glycero-3-phosphoglycerol (n-C16:1) + Water -> Glycerophosphoglycerol + proton + Hexadecenoate (n-C16:1) in the cytosol. Lysophospholipase L2 (2-acylglycerophosphoglycerol, n-C16:1) (EC 3.1.1.5), encoded by ACINNAV57_RS09205 or ACINNAV57_RS14735 or ACINNAV57_RS09000 or ACINNAV57_RS14460. MetaNetX MNXR94225.
- 2-Acyl-sn-glycero-3-phosphoglycerol (n-C18:0) + Water -> Glycerophosphoglycerol + proton + octadecanoate (n-C18:0) in the cytosol. Lysophospholipase L2 (2-acylglycerophosphoglycerol, n-C18:0) (EC 3.1.1.5), encoded by ACINNAV57_RS14460 or ACINNAV57_RS09000 or ACINNAV57_RS14735 or ACINNAV57_RS09205. MetaNetX MNXR94226.
- 2-Acyl-sn-glycero-3-phosphoglycerol (n-C18:1) + Water -> Glycerophosphoglycerol + proton + octadecenoate (n-C18:1) in the cytosol. Lysophospholipase L2 (2-acylglycerophosphoglycerol, n-C18:1) (EC 3.1.1.5), encoded by ACINNAV57_RS14460 or ACINNAV57_RS09000 or ACINNAV57_RS14735 or ACINNAV57_RS09205. MetaNetX MNXR94227.